CC (cumbof/muODE): alpha-tomatine degradation
Organism: an organism or community that the file does not name
15 reactions and 4 genes.

reaction | equation | compartment | EC | gene rule | PMID
rxn00020_c0: cellobiose glucohydrolase | H2O + CELB -> 2 beta-D-Glucose | cytosol | 3.2.1.21 | CP102277_1_2559 or CP102277_1_2560 or CP102277_1_2566 or CP102277_1_2815 | -
rxn00222_c0: cellobiose glucohydrolase | H2O + CELB -> 2 D-Glucose | cytosol | 3.2.1.21 | CP102277_1_2559 or CP102277_1_2560 or CP102277_1_2566 or CP102277_1_2815 | -
rxn09978_c0: beta-glucosidase (methyl-alpha-D-glucoside) | H2O + alpha-Methyl-D-glucoside <-> D-Glucose + Methanol | cytosol | 3.2.1.21 | CP102277_1_2559 or CP102277_1_2560 or CP102277_1_2566 or CP102277_1_2815 | -
rxn09979_c0: beta-glucosidase | H2O + beta-Methylglucoside <-> D-Glucose + Methanol | cytosol | 3.2.1.21 | CP102277_1_2559 or CP102277_1_2560 or CP102277_1_2566 or CP102277_1_2815 | -
rxn03402_c0: beta-D-Glucosyl-2-coumarinate glucohydrolase | H2O + beta-D-Glucosyl-2-coumarinate -> D-Glucose + 2-Coumarinate | cytosol | 3.2.1.21 | CP102277_1_2559 or CP102277_1_2560 or CP102277_1_2566 or CP102277_1_2815 | -
rxn06403_c0: D-Glucoside glucohydrolase | H2O + D-Glucoside -> D-Glucose + ROH | cytosol | 3.2.1.21 | CP102277_1_2559 or CP102277_1_2560 or CP102277_1_2566 or CP102277_1_2815 | -
rxn06823_c0: Cyanoglycoside glucohydrolase | H2O + Cyanoglycoside -> D-Glucose + Cyanohydrin | cytosol | 3.2.1.21 | CP102277_1_2559 or CP102277_1_2560 or CP102277_1_2566 or CP102277_1_2815 | -
rxn15007_c0: cellobiose glucohydrolase | H2O + beta-Cellobiose -> 2 beta-D-Glucose | cytosol | 3.2.1.21 | CP102277_1_2559 or CP102277_1_2560 or CP102277_1_2566 or CP102277_1_2815 | -
rxn15033_c0: cellobiose glucohydrolase | H2O + alpha-Cellobiose -> 2 ALPHA-D-GLUCOSE | cytosol | 3.2.1.21 | CP102277_1_2559 or CP102277_1_2560 or CP102277_1_2566 or CP102277_1_2815 | -
rxn15501_c0: Cyanoglycoside glucohydrolase | H2O + Cyanoglycoside -> beta-D-Glucose + Cyanohydrin | cytosol | 3.2.1.21 | CP102277_1_2559 or CP102277_1_2560 or CP102277_1_2566 or CP102277_1_2815 | -
rxn15502_c0: Cyanoglycoside glucohydrolase | H2O + Cyanoglycoside -> Cyanohydrin + ALPHA-D-GLUCOSE | cytosol | 3.2.1.21 | CP102277_1_2559 or CP102277_1_2560 or CP102277_1_2566 or CP102277_1_2815 | -
rxn15505_c0: beta-D-Glucosyl-2-coumarinate glucohydrolase | H2O + beta-D-Glucosyl-2-coumarinate -> beta-D-Glucose + 2-Coumarinate | cytosol | 3.2.1.21 | CP102277_1_2559 or CP102277_1_2560 or CP102277_1_2566 or CP102277_1_2815 | -
rxn15506_c0: beta-D-Glucosyl-2-coumarinate glucohydrolase | H2O + beta-D-Glucosyl-2-coumarinate -> 2-Coumarinate + ALPHA-D-GLUCOSE | cytosol | 3.2.1.21 | CP102277_1_2559 or CP102277_1_2560 or CP102277_1_2566 or CP102277_1_2815 | -
rxn15575_c0: 1,4-beta-D-Glucan glucohydrolase | H2O + Cellulose -> beta-D-Glucose | cytosol | 3.2.1.21 | CP102277_1_2559 or CP102277_1_2560 or CP102277_1_2566 or CP102277_1_2815 | -
rxn90112_c0: Extracellular cellulose degradation | 499 H2O + Cellulose-e0 -> 500 D-Glucose | extracellular space | 3.2.1.21 | CP102277_1_2559 or CP102277_1_2560 or CP102277_1_2566 or CP102277_1_2815 | -